# Nucleotide metabolism - Mannheimia succiniciproducens
KEGG pathway msu01232
Organism: Mannheimia succiniciproducens (Prokaryotes > Bacteria > other Gammaproteobacteria > Basfia)
Projected from a reference pathway through KEGG orthologs, so not all of it need apply to this organism.
Class: Pathway map

Deoxyribonucleotide biosynthesis, ADP/GDP/CDP/UDP => dATP/dGTP/dCTP/dUTP (module M00053, complete in this genome):
1. ADP => dADP. dADP + Thioredoxin disulfide + H2O <=> Thioredoxin + ADP (R02017, EC 1.17.4.1). Catalysed by ribonucleoside-diphosphate reductase alpha chain: nrdA (MS0992); ribonucleoside-diphosphate reductase beta chain: nrdF (MS0968).
2. dADP <=> dATP. ATP + dADP <=> ADP + dATP (R01137, EC 2.7.4.6). Catalysed by nucleoside-diphosphate kinase: ndk (MS0668).
3. New starting compound: GDP => dGDP. dGDP + Thioredoxin disulfide + H2O <=> GDP + Thioredoxin (R02019, EC 1.17.4.1). Catalysed by ribonucleoside-diphosphate reductase alpha chain: nrdA; ribonucleoside-diphosphate reductase beta chain: nrdF.
4. dGDP <=> dGTP. ATP + dGDP <=> ADP + dGTP (R01857, EC 2.7.4.6). Catalysed by nucleoside-diphosphate kinase: ndk.
5. New starting compound: CDP => dCDP. dCDP + Thioredoxin disulfide + H2O <=> Thioredoxin + CDP (R02024, EC 1.17.4.1). Catalysed by ribonucleoside-diphosphate reductase alpha chain: nrdA; ribonucleoside-diphosphate reductase beta chain: nrdF.
6. dCDP <=> dCTP. ATP + dCDP <=> ADP + dCTP (R02326, EC 2.7.4.6). Catalysed by nucleoside-diphosphate kinase: ndk.
7. New starting compound: UDP <=> dUDP. dUDP + Thioredoxin disulfide + H2O <=> Thioredoxin + UDP (R02018, EC 1.17.4.1). Catalysed by ribonucleoside-diphosphate reductase alpha chain: nrdA; ribonucleoside-diphosphate reductase beta chain: nrdF.
8. dUDP <=> dUTP. ATP + dUDP <=> ADP + dUTP (R02331, EC 2.7.4.6). Catalysed by nucleoside-diphosphate kinase: ndk.

Pyrimidine deoxyribonucleotide biosynthesis, UDP => dTTP (module M00938, complete in this genome):
1. UDP <=> dUDP. Reaction R02018 (nrdA, nrdF), as in step 7 of module M00053.
2. dUDP <=> dUTP. Reaction R02331 (ndk), as in step 8 of module M00053.
3. dUTP => dUMP. dUTP + H2O <=> dUMP + Diphosphate (R02100, EC 3.6.1.23). Catalysed by dUTP diphosphatase: dut (MS1937).
4. dUMP => dTMP. dUMP + 5,10-Methylenetetrahydrofolate <=> Dihydrofolate + dTMP (R02101, EC 2.1.1.45). Catalysed by thymidylate synthase: thyA (MS0405).
5. dTMP => dTDP. ATP + dTMP <=> ADP + dTDP (R02094, EC 2.7.4.9). Catalysed by dTMP kinase: tmk (MS0569).
6. dTDP <=> dTTP. ATP + dTDP <=> ADP + dTTP (R02093, EC 2.7.4.6). Catalysed by nucleoside-diphosphate kinase: ndk.

Guanine ribonucleotide biosynthesis, IMP => GDP,GTP (module M00050, complete in this genome):
1. IMP => Xanthosine 5'-phosphate. IMP + NAD+ + H2O <=> Xanthosine 5'-phosphate + NADH + H+ (R01130, EC 1.1.1.205). Catalysed by IMP dehydrogenase: guaB (MS0774).
2. Xanthosine 5'-phosphate => GMP. ATP + Xanthosine 5'-phosphate + Ammonia <=> AMP + Diphosphate + GMP (R01230, EC 6.3.5.2). Catalysed by GMP synthase (glutamine-hydrolysing): guaA (MS0772). Alternatively: ATP + Xanthosine 5'-phosphate + L-Glutamine + H2O <=> AMP + Diphosphate + GMP + L-Glutamate (R01231, EC 6.3.5.2). Catalysed by GMP synthase (glutamine-hydrolysing): guaA.
3. GMP <=> GDP. ATP + GMP <=> ADP + GDP (R00332, EC 2.7.4.8). Catalysed by guanylate kinase: gmk (MS1738).
4. GDP <=> GTP. ATP + GDP <=> ADP + GTP (R00330, EC 2.7.4.6). Catalysed by nucleoside-diphosphate kinase: ndk.

Pyrimidine ribonucleotide biosynthesis, UMP => UDP/UTP,CDP/CTP (module M00052, complete in this genome):
1. UMP <=> UDP. ATP + UMP <=> ADP + UDP (R00158, EC 2.7.4.22). Catalysed by uridylate kinase: pyrH (MS1930).
2. UDP <=> UTP. ATP + UDP <=> ADP + UTP (R00156, EC 2.7.4.6). Catalysed by nucleoside-diphosphate kinase: ndk.
3. UTP => CTP. ATP + UTP + Ammonia <=> ADP + Orthophosphate + CTP (R00571, EC 6.3.4.2). Catalysed by CTP synthase: pyrG (MS0255). Alternatively: ATP + UTP + L-Glutamine + H2O <=> ADP + Orthophosphate + CTP + L-Glutamate (R00573, EC 6.3.4.2). Catalysed by CTP synthase: pyrG.
4. CTP <=> CDP. ATP + CDP <=> ADP + CTP (R00570, EC 2.7.4.6). Catalysed by nucleoside-diphosphate kinase: ndk.

Adenine ribonucleotide biosynthesis, IMP => ADP,ATP (module M00049, complete in this genome):
1. IMP => N6-(1,2-Dicarboxyethyl)-AMP. GTP + IMP + L-Aspartate <=> GDP + Orthophosphate + N6-(1,2-Dicarboxyethyl)-AMP (R01135, EC 6.3.4.4). Catalysed by adenylosuccinate synthase: purA (MS1621).
2. N6-(1,2-Dicarboxyethyl)-AMP => AMP. N6-(1,2-Dicarboxyethyl)-AMP <=> Fumarate + AMP (R01083, EC 4.3.2.2). Catalysed by adenylosuccinate lyase: purB (MS0297).
3. AMP <=> ADP. ATP + AMP <=> 2 ADP (R00127, EC 2.7.4.3). Catalysed by adenylate kinase: adk (MS0796).
4. ADP <=> ATP. ATP + NDP <=> ADP + Nucleoside triphosphate (R00331, EC 2.7.4.6). Catalysed by nucleoside-diphosphate kinase: ndk.

Adenine ribonucleotide degradation, AMP => Urate (module M00958, partly present):
1. AMP => IMP. Reaction R00181. No gene is listed for this step.
2. IMP => Inosine. IMP + H2O <=> Inosine + Orthophosphate (R01126, EC 3.1.3.5). Catalysed by 5'/3'-nucleotidase: surE (MS2272); 5'-nucleotidase / UDP-sugar diphosphatase: ushA (MS1658).
3. From the substrate of step 1: AMP => Adenosine. AMP + H2O <=> Adenosine + Orthophosphate (R00183, EC 3.1.3.5). Catalysed by 5'/3'-nucleotidase: surE; 5'-nucleotidase / UDP-sugar diphosphatase: ushA.
4. Adenosine => Inosine. Adenosine + H2O <=> Inosine + Ammonia (R01560, EC 3.5.4.4). Catalysed by purine-nucleoside/S-methyl-5'-thioadenosine phosphorylase / adenosine deaminase: MS1822.
5. Inosine <=> Hypoxanthine. Inosine + Orthophosphate <=> Hypoxanthine + alpha-D-Ribose 1-phosphate (R01863, EC 2.4.2.1). Catalysed by purine-nucleoside phosphorylase: deoD (MS1899); purine-nucleoside/S-methyl-5'-thioadenosine phosphorylase / adenosine deaminase: MS1822.
6. Hypoxanthine => Xanthine. Reaction R01768 or R01769. No gene is listed for this step.
7. Xanthine => Urate. Reaction R02103 or R02107. No gene is listed for this step.

Guanine ribonucleotide degradation, GMP => Urate (module M00959, partly present):
1. GMP => Guanosine. GMP + H2O <=> Guanosine + Orthophosphate (R01227, EC 3.1.3.5). Catalysed by 5'/3'-nucleotidase: surE; 5'-nucleotidase / UDP-sugar diphosphatase: ushA.
2. Guanosine <=> Guanine. Guanosine + Orthophosphate <=> Guanine + alpha-D-Ribose 1-phosphate (R02147, EC 2.4.2.1). Catalysed by purine-nucleoside phosphorylase: deoD; purine-nucleoside/S-methyl-5'-thioadenosine phosphorylase / adenosine deaminase: MS1822.
3. Guanine => Xanthine. Reaction R01676. No gene is listed for this step.
4. Xanthine => Urate. Reaction R02103 or R02107. No gene is listed for this step.

Further reactions:
* AMP => Adenine. AMP + H2O <=> Adenine + D-Ribose 5-phosphate (R00182, EC 3.2.2.4). Catalysed by pyrimidine/purine-5'-nucleotide nucleosidase: MS1068.
* Adenine <=> AMP. AMP + Diphosphate <=> Adenine + 5-Phospho-alpha-D-ribose 1-diphosphate (R00190, EC 2.4.2.7). Catalysed by adenine phosphoribosyltransferase: apt (MS0870).
* Hypoxanthine => IMP. IMP + Diphosphate <=> Hypoxanthine + 5-Phospho-alpha-D-ribose 1-diphosphate (R01132, EC 2.4.2.8). Catalysed by hypoxanthine phosphoribosyltransferase: hpt (MS0683).
* dGTP => Deoxyguanosine. dGTP + H2O <=> Deoxyguanosine + Triphosphate (R01856, EC 3.1.5.1). Catalysed by dGTPase: dgt (MS1269).
* dGMP => Deoxyguanosine. dGMP + H2O <=> Deoxyguanosine + Orthophosphate (R01968, EC 3.1.3.5). Catalysed by 5'/3'-nucleotidase: surE; 5'-nucleotidase / UDP-sugar diphosphatase: ushA.
* Deoxyguanosine <=> Guanine. Deoxyguanosine + Orthophosphate <=> Guanine + 2-Deoxy-D-ribose 1-phosphate (R01969, EC 2.4.2.1). Catalysed by purine-nucleoside phosphorylase: deoD.
* Guanine => GMP. GMP + Diphosphate <=> Guanine + 5-Phospho-alpha-D-ribose 1-diphosphate (R01229, EC 2.4.2.22, 2.4.2.8). Catalysed by hypoxanthine phosphoribosyltransferase: hpt; xanthine phosphoribosyltransferase: apt (MS2117).
* dGMP <=> dGDP. ATP + dGMP <=> ADP + dGDP (R02090, EC 2.7.4.8). Catalysed by guanylate kinase: gmk.
* CMP => Cytosine. CMP + H2O <=> Cytosine + D-Ribose 5-phosphate (R00510, EC 3.2.2.10). Catalysed by pyrimidine/purine-5'-nucleotide nucleosidase: MS1068.
* Uracil => UMP. UMP + Diphosphate <=> Uracil + 5-Phospho-alpha-D-ribose 1-diphosphate (R00966, EC 2.4.2.9). Catalysed by uracil phosphoribosyltransferase: upp (MS1880); pyrimidine operon attenuation protein / uracil phosphoribosyltransferase: pyrR (MS0628).
* UMP => Uridine. UMP + H2O <=> Uridine + Orthophosphate (R00963, EC 3.1.3.5, 3.1.3.-). Catalysed by 5'/3'-nucleotidase: surE; pyrimidine 5'-nucleotidase: MS1905; 5'-nucleotidase / UDP-sugar diphosphatase: ushA.
* Uridine => UMP. ATP + Uridine <=> ADP + UMP (R00964, EC 2.7.1.48). Catalysed by uridine kinase: udk (MS1582).
* UMP => Uracil. UMP + H2O <=> Uracil + D-Ribose 5-phosphate (R12955, EC 3.2.2.10). Catalysed by pyrimidine/purine-5'-nucleotide nucleosidase: MS1068.
* Uridine => UMP. GTP + Uridine <=> GDP + UMP (R00968, EC 2.7.1.48). Catalysed by uridine kinase: udk.
* Uridine <=> Uracil. Uridine + Orthophosphate <=> Uracil + alpha-D-Ribose 1-phosphate (R01876, EC 2.4.2.3). Catalysed by uridine phosphorylase: udp (MS2318).
* CMP => Cytidine. CMP + H2O <=> Cytidine + Orthophosphate (R00511, EC 3.1.3.5, 3.1.3.-). Catalysed by 5'/3'-nucleotidase: surE; pyrimidine 5'-nucleotidase: MS1905; 5'-nucleotidase / UDP-sugar diphosphatase: ushA.
* Cytidine => CMP. ATP + Cytidine <=> ADP + CMP (R00513, EC 2.7.1.48). Catalysed by uridine kinase: udk.
* CMP <=> CDP. ATP + CMP <=> ADP + CDP (R00512, EC 2.7.4.25). Catalysed by CMP/dCMP kinase: cmk (MS1477).
* Cytidine => CMP. GTP + Cytidine <=> GDP + CMP (R00517, EC 2.7.1.48). Catalysed by uridine kinase: udk.
* Cytidine => Uridine. Cytidine + H2O <=> Uridine + Ammonia (R01878, EC 3.5.4.5). Catalysed by cytidine deaminase: cdd (MS1835).
* dUMP => dUDP. ATP + dUMP <=> ADP + dUDP (R02098, EC 2.7.4.9). Catalysed by dTMP kinase: tmk.
* dUMP => Deoxyuridine. dUMP + H2O <=> Deoxyuridine + Orthophosphate (R02102, EC 3.1.3.5, 3.1.3.-). Catalysed by 5'/3'-nucleotidase: surE; pyrimidine 5'-nucleotidase: MS1905; 5'-nucleotidase / UDP-sugar diphosphatase: ushA.
* Deoxyuridine => dUMP. ATP + Deoxyuridine <=> ADP + dUMP (R02099, EC 2.7.1.21). Catalysed by thymidine kinase: tdk (MS1764).
* dCMP => Deoxycytidine. dCMP + H2O <=> Deoxycytidine + Orthophosphate (R01664, EC 3.1.3.5, 3.1.3.-). Catalysed by 5'/3'-nucleotidase: surE; pyrimidine 5'-nucleotidase: MS1905; 5'-nucleotidase / UDP-sugar diphosphatase: ushA.
* dCMP <=> dCDP. ATP + dCMP <=> ADP + dCDP (R01665, EC 2.7.4.25). Catalysed by CMP/dCMP kinase: cmk.
* Deoxycytidine => Deoxyuridine. Deoxycytidine + H2O <=> Deoxyuridine + Ammonia (R02485, EC 3.5.4.5). Catalysed by cytidine deaminase: cdd.
* dCTP => dUTP. dCTP + H2O <=> dUTP + Ammonia (R02325, EC 3.5.4.13). Catalysed by dCTP deaminase: dcd (MS1581).
* dTMP => Thymidine. dTMP + H2O <=> Thymidine + Orthophosphate (R01569, EC 3.1.3.5, 3.1.3.-). Catalysed by 5'/3'-nucleotidase: surE; pyrimidine 5'-nucleotidase: MS1905; 5'-nucleotidase / UDP-sugar diphosphatase: ushA.
* Thymidine => dTMP. ATP + Thymidine <=> ADP + dTMP (R01567, EC 2.7.1.21). Catalysed by thymidine kinase: tdk.
* dTMP => Thymine. dTMP + H2O <=> Thymine + 2-Deoxy-D-ribose 1-phosphate (R12956, EC 3.2.2.10). Catalysed by pyrimidine/purine-5'-nucleotide nucleosidase: MS1068.
* dTTP => dTMP. dTTP + H2O <=> dTMP + Diphosphate (R11323, EC 3.6.1.9). Catalysed by nucleoside triphosphate diphosphatase: mazG (MS0351).
* Adenosine <=> Adenine. Adenosine + Orthophosphate <=> Adenine + alpha-D-Ribose 1-phosphate (R01561, EC 2.4.2.1). Catalysed by purine-nucleoside phosphorylase: deoD; purine-nucleoside/S-methyl-5'-thioadenosine phosphorylase / adenosine deaminase: MS1822.
* Xanthine => Xanthosine 5'-phosphate. Xanthosine 5'-phosphate + Diphosphate <=> Xanthine + 5-Phospho-alpha-D-ribose 1-diphosphate (R02142, EC 2.4.2.22, 2.4.2.8). Catalysed by hypoxanthine phosphoribosyltransferase: hpt; xanthine phosphoribosyltransferase: apt.
* Xanthosine 5'-phosphate => Xanthosine. Xanthosine 5'-phosphate + H2O <=> Xanthosine + Orthophosphate (R02719, EC 3.1.3.5). Catalysed by 5'/3'-nucleotidase: surE; 5'-nucleotidase / UDP-sugar diphosphatase: ushA.
* Xanthosine <=> Xanthine. Xanthosine + Orthophosphate <=> Xanthine + alpha-D-Ribose 1-phosphate (R02297, EC 2.4.2.1). Catalysed by purine-nucleoside phosphorylase: deoD.
* ATP => AMP. ATP + H2O <=> AMP + Diphosphate (R00087, EC 3.6.1.9). Catalysed by nucleoside triphosphate diphosphatase: mazG.
* ATP => dATP. ATP + Formate <=> dATP + CO2 + H2O (R11634, EC 1.1.98.6). Catalysed by ribonucleoside-triphosphate reductase (formate): nrdD (MS0633).
* GTP => GMP. GTP + H2O <=> GMP + Diphosphate (R00426, EC 3.6.1.9). Catalysed by nucleoside triphosphate diphosphatase: mazG.
* GTP => dGTP. GTP + Formate <=> dGTP + CO2 + H2O (R11633, EC 1.1.98.6). Catalysed by ribonucleoside-triphosphate reductase (formate): nrdD.
* UTP => UMP. UTP + H2O <=> UMP + Diphosphate (R00662, EC 3.6.1.9). Catalysed by nucleoside triphosphate diphosphatase: mazG.
* UTP => dUTP. UTP + Formate <=> dUTP + CO2 + H2O (R11635, EC 1.1.98.6). Catalysed by ribonucleoside-triphosphate reductase (formate): nrdD.
* CTP => CMP. CTP + H2O <=> CMP + Diphosphate (R00515, EC 3.6.1.9). Catalysed by nucleoside triphosphate diphosphatase: mazG.
* CTP => dCTP. CTP + Formate <=> dCTP + CO2 + H2O (R11636, EC 1.1.98.6). Catalysed by ribonucleoside-triphosphate reductase (formate): nrdD.
* XTP => Xanthosine 5'-phosphate. XTP + H2O <=> Xanthosine 5'-phosphate + Diphosphate (R02720, EC 3.6.1.66). Catalysed by XTP/dITP diphosphohydrolase: MS1747.
* dIDP <=> dITP. ATP + dIDP <=> ADP + dITP (R03530, EC 2.7.4.6). Catalysed by nucleoside-diphosphate kinase: ndk.
* dITP => 2'-Deoxyinosine 5'-phosphate. dITP + H2O <=> 2'-Deoxyinosine 5'-phosphate + Diphosphate (R03531, EC 3.6.1.66). Catalysed by XTP/dITP diphosphohydrolase: MS1747.
* 2'-Deoxyinosine 5'-phosphate => Deoxyinosine. 2'-Deoxyinosine 5'-phosphate + H2O <=> Deoxyinosine + Orthophosphate (R12958, EC 3.1.3.5). Catalysed by 5'/3'-nucleotidase: surE; 5'-nucleotidase / UDP-sugar diphosphatase: ushA.
* Deoxyinosine <=> Hypoxanthine. Deoxyinosine + Orthophosphate <=> Hypoxanthine + 2-Deoxy-D-ribose 1-phosphate (R02748, EC 2.4.2.1). Catalysed by purine-nucleoside phosphorylase: deoD.
* IDP <=> ITP. ATP + IDP <=> ADP + ITP (R00722, EC 2.7.4.6). Catalysed by nucleoside-diphosphate kinase: ndk.
* dAMP <=> dADP. ATP + dAMP <=> ADP + dADP (R01547, EC 2.7.4.3). Catalysed by adenylate kinase: adk.
* dAMP => Deoxyadenosine. dAMP + H2O <=> Deoxyadenosine + Orthophosphate (R02088, EC 3.1.3.5). Catalysed by 5'/3'-nucleotidase: surE; 5'-nucleotidase / UDP-sugar diphosphatase: ushA.
* Deoxyadenosine <=> Adenine. Deoxyadenosine + Orthophosphate <=> Adenine + 2-Deoxy-D-ribose 1-phosphate (R02557, EC 2.4.2.1). Catalysed by purine-nucleoside phosphorylase: deoD.

Modules complete in this genome:
* Adenine ribonucleotide biosynthesis, IMP => ADP,ATP (M00049)
* Guanine ribonucleotide biosynthesis, IMP => GDP,GTP (M00050)
* Pyrimidine ribonucleotide biosynthesis, UMP => UDP/UTP,CDP/CTP (M00052)
* Deoxyribonucleotide biosynthesis, ADP/GDP/CDP/UDP => dATP/dGTP/dCTP/dUTP (M00053)
* Pyrimidine deoxyribonucleotide biosynthesis, UDP => dTTP (M00938)
